Path2Models BMID000000140766: Fatty acid biosynthesis
Organism: Desulfovibrio desulfuricans (strain G20)
48 reactions and 13 genes.
The model assigns no subsystems; reactions are grouped by the KEGG pathway of their KEGG reaction, so a group may be only a fragment of its pathway. Arrows are two-way because the pipeline did not curate directions.

1. R07765 (MNXR1839_i), EC 1.3.1.93
   H(+) + NADH(2-) + (2E)-Octadecenoyl-[acp] <=> Octadecanoyl-[acyl-carrier protein] + NAD(+)  (intracellular)
   Genes: Dde_1006

2. R08163 (MNXR36491_i), EC 3.1.2.14
   stearate + holo-[acyl-carrier protein] <=> Octadecanoyl-[acyl-carrier protein] + H2O  (intracellular)
   Genes: Dde_1605

3. Hexadecanoyl-[acyl-carrier protein]:malonyl-CoA C-acyltransferase(decarboxylating, oxoacyl- and enoyl-reducing) (MNXR1835_i), EC 1.3.1.9, 2.3.1.86
   H(+) + NADH(2-) + trans-Hexadec-2-enoyl-[acp] <=> NAD(+) + palmitoyl-[acyl-carrier protein]  (intracellular)
   Genes: Dde_1006

4. R07762 (MNXR36453_i), EC 2.3.1.179, 2.3.1.199, 2.3.1.41
   CO(2) + 3-Oxostearoyl-[acp] + holo-[acyl-carrier protein] <=> carboxyacetyl-[acyl-carrier protein] + palmitoyl-[acyl-carrier protein]  (intracellular)
   Genes: Dde_2431 or Dde_2660

5. Oleoyl-[acyl-carrier protein] hydrolase (MNXR26748_i), EC 2.3.1.85, 3.1.2.14
   H2O + palmitoyl-[acyl-carrier protein] <=> H(+) + palmitate + holo-[acyl-carrier protein]  (intracellular)
   Genes: Dde_1605

6. Oleoyl-[acyl-carrier-protein] hydrolase (MNXR35767_i), EC 3.1.2.14
   oleate + holo-[acyl-carrier protein] <=> Oleoyl-[acyl-carrier protein] + H2O  (intracellular)
   Genes: Dde_1605

7. Dodecanoyl-[acyl-carrier-protein] hydrolase (MNXR36855_i), EC 3.1.2.14, 3.1.2.21
   H2O + a dodecanoyl-[acp] <=> H(+) + laurate + holo-[acyl-carrier protein]  (intracellular)
   Genes: Dde_1605

8. R08159 (MNXR26747_i), EC 3.1.2.14
   H2O + myristoyl-[acyl-carrier protein] <=> H(+) + myristate + holo-[acyl-carrier protein]  (intracellular)
   Genes: Dde_1605

9. acetyl-CoA:[acyl-carrier-protein] S-acetyltransferase (MNXR35617_i), EC 2.3.1.179, 2.3.1.180, 2.3.1.38, 2.3.1.41, 2.3.1.85, 2.3.1.86
   CoA + acetyl-[acyl-carrier protein] <=> acetyl-CoA(4-) + holo-[acyl-carrier protein]  (intracellular)
   Genes: Dde_2428

10. Acyl-[acyl-carrier-protein]:malonyl-[acyl-carrier-protein] C-acyltransferase (decarboxylating) (MNXR36022_i), EC 2.3.1.179, 2.3.1.180, 2.3.1.41, 2.3.1.85, 2.3.1.86
   acetyl-[acyl-carrier protein] + carboxyacetyl-[acyl-carrier protein] <=> acetoacetyl-[acyl-carrier protein] + CO(2) + holo-[acyl-carrier protein]  (intracellular)
   Genes: Dde_2428 or Dde_2660 or Dde_2431

11. Tetradecanoyl-[acyl-carrier protein]:malonyl-[acyl-carrier-protein] C-acyltransferase (decarboxylating) (MNXR36129_i), EC 2.3.1.179, 2.3.1.180, 2.3.1.41, 2.3.1.85, 2.3.1.86
   CO(2) + 3-oxopalmitoyl-[acyl-carrier protein] + holo-[acyl-carrier protein] <=> carboxyacetyl-[acyl-carrier protein] + myristoyl-[acyl-carrier protein]  (intracellular)
   Genes: Dde_2431 or Dde_2660

12. dodecanoyl-[acyl-carrier-protein]:malonyl-[acyl-carrier-protein] C-acyltransferase (decarboxylating) (MNXR54913_i), EC 2.3.1.179, 2.3.1.180, 2.3.1.41, 2.3.1.85, 2.3.1.86
   CO(2) + 3-Oxotetradecanoyl-[acp] + holo-[acyl-carrier protein] <=> carboxyacetyl-[acyl-carrier protein] + a dodecanoyl-[acp]  (intracellular)
   Genes: Dde_2431 or Dde_2660

13. Dodecanoyl-[acyl-carrier protein]:malonyl-CoA C-acyltransferase(decarboxylating, oxoacyl- and enoyl-reducing) (MNXR55308_i), EC 1.3.1.9, 2.3.1.86
   H(+) + NADH(2-) + trans-Dodec-2-enoyl-[acp] <=> a dodecanoyl-[acp] + NAD(+)  (intracellular)
   Genes: Dde_1006

14. Dodecanoyl-[acyl-carrier protein]: malonyl-CoA C-acyltransferase(decarboxylating, oxoacyl- and enoyl-reducing and thioester-hydrolysing) (MNXR55309_i), EC 1.3.1.10, 2.3.1.85
   H(+) + trans-Dodec-2-enoyl-[acp] + NADPH <=> NADP(+) + a dodecanoyl-[acp]  (intracellular)
   Genes: Dde_1006

15. R07763 (MNXR192_i), EC 1.1.1.100
   H(+) + 3-Oxostearoyl-[acp] + NADPH <=> 3-Hydroxyoctadecanoyl-[acp] + NADP(+)  (intracellular)
   Genes: Dde_2429 or Dde_2658

16. R07764 (MNXR148_i), EC 4.2.1.134
   H2O + (2E)-Octadecenoyl-[acp] <=> 3-Hydroxyoctadecanoyl-[acp]  (intracellular)
   Genes: Dde_1373 or Dde_2657

17. (3R)-3-Hydroxypalmitoyl-[acyl-carrier-protein]:NADP+ oxidoreductase (MNXR190_i), EC 1.1.1.100, 2.3.1.85, 2.3.1.86
   H(+) + 3-oxopalmitoyl-[acyl-carrier protein] + NADPH <=> (3R)-3-Hydroxypalmitoyl-[acyl-carrier protein] + NADP(+)  (intracellular)
   Genes: Dde_2429 or Dde_2658

18. (3R)-3-Hydroxypalmitoyl-[acyl-carrier-protein] hydro-lyase (MNXR146_i), EC 2.3.1.85, 2.3.1.86, 4.2.1.59, 4.2.1.61
   H2O + trans-Hexadec-2-enoyl-[acp] <=> (3R)-3-Hydroxypalmitoyl-[acyl-carrier protein]  (intracellular)
   Genes: Dde_1373 or Dde_2657

19. (3R)-3-Hydroxytetradecanoyl-[acyl-carrier-protein]:NADP+ oxidoreductase (MNXR188_i), EC 1.1.1.100, 2.3.1.85, 2.3.1.86
   H(+) + 3-Oxotetradecanoyl-[acp] + NADPH <=> (3R)-3-Hydroxytetradecanoyl-[acyl-carrier protein] + NADP(+)  (intracellular)
   Genes: Dde_2429 or Dde_2658

20. (3R)-3-Hydroxypalmitoyl-[acyl-carrier-protein] hydro-lyase (MNXR144_i), EC 2.3.1.85, 2.3.1.86, 4.2.1.59, 4.2.1.61
   H2O + trans-Tetradec-2-enoyl-[acp] <=> (3R)-3-Hydroxytetradecanoyl-[acyl-carrier protein]  (intracellular)
   Genes: Dde_1373 or Dde_2657

21. (3R)-3-Hydroxydodecanoyl-[acyl-carrier-protein]:NADP+ oxidoreductase (MNXR186_i), EC 1.1.1.100, 2.3.1.85, 2.3.1.86
   H(+) + 3-Oxododecanoyl-[acp] + NADPH <=> (R)-3-Hydroxydodecanoyl-[acp] + NADP(+)  (intracellular)
   Genes: Dde_2429 or Dde_2658

22. (3R)-3-Hydroxybutanoyl-[acyl-carrier-protein] hydro-lyase (MNXR142_i), EC 2.3.1.85, 2.3.1.86, 4.2.1.58, 4.2.1.59, 4.2.1.60, 4.2.1.61
   H2O + trans-Dodec-2-enoyl-[acp] <=> (R)-3-Hydroxydodecanoyl-[acp]  (intracellular)
   Genes: Dde_1373 or Dde_2657

23. (3R)-3-Hydroxydecanoyl-[acyl-carrier-protein]:NADP+ oxidoreductase (MNXR185_i), EC 1.1.1.100, 2.3.1.85, 2.3.1.86
   H(+) + 3-Oxodecanoyl-[acp] + NADPH <=> (3R)-3-Hydroxydecanoyl-[acyl-carrier protein] + NADP(+)  (intracellular)
   Genes: Dde_2429 or Dde_2658

24. (3R)-3-Hydroxybutanoyl-[acyl-carrier-protein] hydro-lyase (MNXR141_i), EC 2.3.1.85, 2.3.1.86, 4.2.1.58, 4.2.1.59, 4.2.1.60, 4.2.1.61
   H2O + trans-Dec-2-enoyl-[acp] <=> (3R)-3-Hydroxydecanoyl-[acyl-carrier protein]  (intracellular)
   Genes: Dde_1373 or Dde_2657

25. (3R)-3-Hydroxyoctanoyl-[acyl-carrier-protein]:NADP+ oxidoreductase (MNXR196_i), EC 1.1.1.100, 2.3.1.85, 2.3.1.86
   H(+) + 3-Oxooctanoyl-[acp] + NADPH <=> (3R)-3-Hydroxyoctanoyl-[acyl-carrier protein] + NADP(+)  (intracellular)
   Genes: Dde_2429 or Dde_2658

26. (3R)-3-Hydroxybutanoyl-[acyl-carrier-protein] hydro-lyase (MNXR152_i), EC 2.3.1.85, 2.3.1.86, 4.2.1.58, 4.2.1.59, 4.2.1.61
   H2O + trans-Oct-2-enoyl-[acp] <=> (3R)-3-Hydroxyoctanoyl-[acyl-carrier protein]  (intracellular)
   Genes: Dde_1373 or Dde_2657

27. (3R)-3-Hydroxyhexanoyl-[acyl-carrier-protein]:NADP+ oxidoreductase (MNXR195_i), EC 1.1.1.100, 2.3.1.85, 2.3.1.86
   H(+) + 3-Oxohexanoyl-[acp] + NADPH <=> (R)-3-Hydroxyhexanoyl-[acp] + NADP(+)  (intracellular)
   Genes: Dde_2429 or Dde_2658

28. (3R)-3-Hydroxybutanoyl-[acyl-carrier-protein] hydro-lyase (MNXR151_i), EC 2.3.1.85, 2.3.1.86, 4.2.1.58, 4.2.1.59
   H2O + trans-Hex-2-enoyl-[acp] <=> (R)-3-Hydroxyhexanoyl-[acp]  (intracellular)
   Genes: Dde_1373 or Dde_2657

29. (3R)-3-Hydroxybutanoyl-[acyl-carrier protein]:NADP+ oxidoreductase (MNXR15709_i), EC 1.1.1.100, 2.3.1.85, 2.3.1.86
   H(+) + acetoacetyl-[acyl-carrier protein] + NADPH <=> NADP(+) + (3R)-3-Hydroxybutanoyl-[acyl-carrier protein]  (intracellular)
   Genes: Dde_2429 or Dde_2658

30. (3R)-3-Hydroxybutanoyl-[acyl-carrier-protein] hydro-lyase (MNXR7646_i), EC 4.2.1.58, 4.2.1.59
   H2O + But-2-enoyl-[acyl-carrier protein] <=> (3R)-3-Hydroxybutanoyl-[acyl-carrier protein]  (intracellular)
   Genes: Dde_1373 or Dde_2657

31. Hexadecanoyl-[acyl-carrier protein:malonyl-CoA C-acyltransferase(decarboxylating, oxoacyl- and enoyl-reducing and thioester-hydrolysing) (MNXR1836_i), EC 1.3.1.10, 2.3.1.85
   H(+) + trans-Hexadec-2-enoyl-[acp] + NADPH <=> NADP(+) + palmitoyl-[acyl-carrier protein]  (intracellular)
   Genes: Dde_1006

32. Tetradecanoyl-[acyl-carrier protein]:malonyl-CoA C-acyltransferase(decarboxylating, oxoacyl- and enoyl-reducing and thioester-hydrolysing) (MNXR1832_i), EC 1.3.1.10, 2.3.1.85
   H(+) + trans-Tetradec-2-enoyl-[acp] + NADPH <=> NADP(+) + myristoyl-[acyl-carrier protein]  (intracellular)
   Genes: Dde_1006

33. Tetradecanoyl-[acyl-carrier protein]:malonyl-CoA C-acyltransferase(decarboxylating, oxoacyl- and enoyl-reducing) (MNXR1831_i), EC 1.3.1.9, 2.3.1.86
   H(+) + NADH(2-) + trans-Tetradec-2-enoyl-[acp] <=> myristoyl-[acyl-carrier protein] + NAD(+)  (intracellular)
   Genes: Dde_1006

34. Decanoyl-[acyl-carrier protein]:malonyl-CoA C-acyltransferase(decarboxylating, oxoacyl- and enoyl-reducing) (MNXR1825_i), EC 1.3.1.9, 2.3.1.86
   H(+) + NADH(2-) + trans-Dec-2-enoyl-[acp] <=> decanoyl-[acyl-carrier protein] + NAD(+)  (intracellular)
   Genes: Dde_1006

35. Decanoyl-[acyl-carrier protein]:malonyl-[acyl-carrier-protein] C-acyltransferase (decarboxylating) (MNXR36128_i), EC 2.3.1.179, 2.3.1.180, 2.3.1.41, 2.3.1.85, 2.3.1.86
   CO(2) + 3-Oxododecanoyl-[acp] + holo-[acyl-carrier protein] <=> decanoyl-[acyl-carrier protein] + carboxyacetyl-[acyl-carrier protein]  (intracellular)
   Genes: Dde_2431 or Dde_2660

36. Decanoyl-[acyl-carrier protein]:malonyl-CoA C-acyltransferase(decarboxylating, oxoacyl- and enoyl-reducing and thioester-hydrolysing) (MNXR1826_i), EC 1.3.1.10, 2.3.1.85
   H(+) + trans-Dec-2-enoyl-[acp] + NADPH <=> decanoyl-[acyl-carrier protein] + NADP(+)  (intracellular)
   Genes: Dde_1006

37. Octanoyl-[acyl-carrier protein]:malonyl-CoA C-acyltransferase(decarboxylating, oxoacyl- and enoyl-reducing and thioester-hydrolysing) (MNXR1848_i), EC 1.3.1.10, 2.3.1.85
   H(+) + trans-Oct-2-enoyl-[acp] + NADPH <=> NADP(+) + octanoyl-[acyl-carrier protein]  (intracellular)
   Genes: Dde_1006

38. Hexanoyl-[acyl-carrier protein]:oxoacyl- and enoyl-reducing and thioester-hydrolysing) (MNXR1846_i), EC 1.3.1.10, 2.3.1.85
   H(+) + trans-Hex-2-enoyl-[acp] + NADPH <=> Hexanoyl-[acp] + NADP(+)  (intracellular)
   Genes: Dde_1006

39. hexanoyl-[acyl-carrier protein]:malonyl-[acyl-carrier-protein] C-acyltransferase (decarboxylating) (MNXR36126_i), EC 2.3.1.179, 2.3.1.180, 2.3.1.41, 2.3.1.85, 2.3.1.86
   CO(2) + 3-Oxooctanoyl-[acp] + holo-[acyl-carrier protein] <=> carboxyacetyl-[acyl-carrier protein] + Hexanoyl-[acp]  (intracellular)
   Genes: Dde_2431 or Dde_2660

40. Hexanoyl-[acyl-carrier protein]:malonyl-CoA C-acyltransferase(decarboxylating, oxoacyl- and enoyl-reducing) (MNXR1845_i), EC 1.3.1.9, 2.3.1.86
   H(+) + NADH(2-) + trans-Hex-2-enoyl-[acp] <=> Hexanoyl-[acp] + NAD(+)  (intracellular)
   Genes: Dde_1006

41. Octanoyl-[acyl-carrier protein]:malonyl-CoA C-acyltransferase(decarboxylating, oxoacyl- and enoyl-reducing) (MNXR1847_i), EC 1.3.1.9, 2.3.1.86
   H(+) + NADH(2-) + trans-Oct-2-enoyl-[acp] <=> NAD(+) + octanoyl-[acyl-carrier protein]  (intracellular)
   Genes: Dde_1006

42. Butyryl-[acyl-carrier protein]:malonyl-CoA C-acyltransferase(decarboxylating, oxoacyl- and enoyl-reducing) (MNXR1843_i), EC 1.3.1.9, 2.3.1.86
   H(+) + NADH(2-) + But-2-enoyl-[acyl-carrier protein] <=> Butyryl-[acp] + NAD(+)  (intracellular)
   Genes: Dde_1006

43. butyryl-[acyl-carrier protein]:malonyl-[acyl-carrier-protein] C-acyltransferase (decarboxylating) (MNXR36125_i), EC 2.3.1.179, 2.3.1.180, 2.3.1.41, 2.3.1.85, 2.3.1.86
   CO(2) + 3-Oxohexanoyl-[acp] + holo-[acyl-carrier protein] <=> carboxyacetyl-[acyl-carrier protein] + Butyryl-[acp]  (intracellular)
   Genes: Dde_2431 or Dde_2660

44. Butyryl-[acyl-carrier protein]:malonyl-CoA C-acyltransferase(decarboxylating, oxoacyl- and enoyl-reducing and thioester-hydrolysing) (MNXR1844_i), EC 1.3.1.10
   H(+) + But-2-enoyl-[acyl-carrier protein] + NADPH <=> Butyryl-[acp] + NADP(+)  (intracellular)
   Genes: Dde_1006

45. Octanoyl-[acyl-carrier protein]:malonyl-[acyl-carrier-protein] C-acyltransferase (decarboxylating) (MNXR36127_i), EC 2.3.1.179, 2.3.1.180, 2.3.1.41, 2.3.1.85, 2.3.1.86
   CO(2) + 3-Oxodecanoyl-[acp] + holo-[acyl-carrier protein] <=> carboxyacetyl-[acyl-carrier protein] + octanoyl-[acyl-carrier protein]  (intracellular)
   Genes: Dde_2431 or Dde_2660

46. Malonyl-CoA:[acyl-carrier-protein] S-malonyltransferase (MNXR35619_i), EC 2.3.1.0, 2.3.1.39, 2.3.1.85, 2.3.1.86
   CoA + carboxyacetyl-[acyl-carrier protein] <=> malonyl-CoA(5-) + holo-[acyl-carrier protein]  (intracellular)
   Genes: Dde_2294

47. Acetyl-CoA:carbon-dioxide ligase (ADP-forming) (MNXR358_i), EC 6.4.1.2
   H(+) + malonyl-CoA(5-) + ADP + phosphate <=> acetyl-CoA(4-) + ATP + bicarbonate  (intracellular)
   Genes: Dde_1542

48. Palmitate:CoA ligase (AMP-forming) (MNXR2003_i), EC 6.2.1.12, 6.2.1.3
   diphosphate(3-) + AMP + palmitoyl-CoA <=> palmitate + CoA + ATP  (intracellular)
   Genes: Dde_0193 or Dde_1725